One subsystem of Lactobacillus reuteri strain 111f (Tjmoutinho/Lactobacillus), a genome-scale metabolic model of Limosilactobacillus reuteri: 3 reactions and 3 genes.
The model file names no subsystems; reactions are grouped by the subsystem or pathway that their identifiers have in BiGG, VMH, KEGG or MetaCyc, so a group may be only a fragment of its pathway.

- ATP + CoA + Oxalate <=> PPi + AMP + Oxalyl-CoA in the cytosol. Oxalate:CoA ligase (AMP-forming) (EC 6.2.1.8), encoded by 1598_._334_._peg_._1722.
- NAD + Glycine + Tetrahydrofolate <=> NADH + CO2 + NH3 + 5-10-Methylenetetrahydrofolate in the cytosol. glycine synthase (EC 1.4.4.2, 1.8.1.4, 2.1.2.10), encoded by 1598_._334_._peg_._1990.
- H+ + Hydroxypyruvate <=> CO2 + Glycolaldehyde in the cytosol. hydroxypyruvate carboxy-lyase (glycolaldehyde-forming) (EC 4.1.1.40), encoded by 1598_._334_._peg_._1352.

Genes: 1598_._334_._peg_._1722, 1598_._334_._peg_._1990, 1598_._334_._peg_._1352

Subsystem: Glyoxylate and dicarboxylate metabolism